A KEGG organism pathway
Organism: Bacillus cereus Q1 (Prokaryotes > Bacteria > Bacilli > Bacillus)
Derived from the reference map by orthology, which does not show that the pathway is active here.

## Reaction sequence 1
1) Acetyl-[acyl-carrier protein] + Malonyl-[acyl-carrier protein] => Acetoacetyl-[acp]. Acetyl-[acyl-carrier protein] + Malonyl-[acyl-carrier protein] <=> Acetoacetyl-[acp] + CO2 + Acyl-carrier protein (R04355, EC 2.3.1.179). Catalysed by 3-oxoacyl-[acyl-carrier-protein] synthase II: fabF (BCQ_1241).
2) Acetoacetyl-[acp] => (3R)-3-Hydroxybutanoyl-[acyl-carrier protein]. (3R)-3-Hydroxybutanoyl-[acyl-carrier protein] + NADP+ <=> Acetoacetyl-[acp] + NADPH + H+ (R04533, EC 1.1.1.100). Catalysed by 3-oxoacyl-[acyl-carrier protein] reductase: ydfG (BCQ_3024), BCQ_3139, BCQ_3349, fabG (BCQ_3572), fabG (BCQ_3636), fabG (BCQ_4432).
3) (3R)-3-Hydroxybutanoyl-[acyl-carrier protein] => But-2-enoyl-[acyl-carrier protein]. (3R)-3-Hydroxybutanoyl-[acyl-carrier protein] <=> But-2-enoyl-[acyl-carrier protein] + H2O (R04428, EC 4.2.1.59). Catalysed by 3-hydroxyacyl-[acyl-carrier-protein] dehydratase: fabZ (BCQ_2735), fabZ (BCQ_5117).
4) But-2-enoyl-[acyl-carrier protein] => Butyryl-[acp]. Butyryl-[acp] + NAD+ <=> But-2-enoyl-[acyl-carrier protein] + NADH + H+ (R04429, EC 1.3.1.9). Catalysed by enoyl-[acyl-carrier protein] reductase I: fabI (BCQ_1284). Alternatively: Butyryl-[acp] + NADP+ <=> But-2-enoyl-[acyl-carrier protein] + NADPH + H+ (R04430, EC 1.3.1.10). Catalysed by enoyl-[acyl-carrier protein] reductase I: fabI.
5) Butyryl-[acp] + Malonyl-[acyl-carrier protein] => 3-Oxohexanoyl-[acp]. Butyryl-[acp] + Malonyl-[acyl-carrier protein] <=> 3-Oxohexanoyl-[acp] + CO2 + Acyl-carrier protein (R04952, EC 2.3.1.179). Catalysed by 3-oxoacyl-[acyl-carrier-protein] synthase II: fabF.
6) 3-Oxohexanoyl-[acp] => (3R)-3-Hydroxyhexanoyl-[acyl-carrier protein]. (3R)-3-Hydroxyhexanoyl-[acyl-carrier protein] + NADP+ <=> 3-Oxohexanoyl-[acp] + NADPH + H+ (R04953, EC 1.1.1.100). Catalysed by 3-oxoacyl-[acyl-carrier protein] reductase: ydfG, BCQ_3139, BCQ_3349, fabG.
7) (3R)-3-Hydroxyhexanoyl-[acyl-carrier protein] => trans-Hex-2-enoyl-[acp]. (3R)-3-Hydroxyhexanoyl-[acyl-carrier protein] <=> trans-Hex-2-enoyl-[acp] + H2O (R04954, EC 4.2.1.59). Catalysed by 3-hydroxyacyl-[acyl-carrier-protein] dehydratase: fabZ.
8) trans-Hex-2-enoyl-[acp] => Hexanoyl-[acp]. Hexanoyl-[acp] + NAD+ <=> trans-Hex-2-enoyl-[acp] + NADH + H+ (R04955, EC 1.3.1.9). Catalysed by enoyl-[acyl-carrier protein] reductase I: fabI. Alternatively: Hexanoyl-[acp] + NADP+ <=> trans-Hex-2-enoyl-[acp] + NADPH + H+ (R04956, EC 1.3.1.10). Catalysed by enoyl-[acyl-carrier protein] reductase I: fabI.
9) Hexanoyl-[acp] + Malonyl-[acyl-carrier protein] => 3-Oxooctanoyl-[acp]. Hexanoyl-[acp] + Malonyl-[acyl-carrier protein] <=> 3-Oxooctanoyl-[acp] + CO2 + Acyl-carrier protein (R04957, EC 2.3.1.179). Catalysed by 3-oxoacyl-[acyl-carrier-protein] synthase II: fabF.
10) 3-Oxooctanoyl-[acp] => (3R)-3-Hydroxyoctanoyl-[acyl-carrier protein]. (3R)-3-Hydroxyoctanoyl-[acyl-carrier protein] + NADP+ <=> 3-Oxooctanoyl-[acp] + NADPH + H+ (R04536, EC 1.1.1.100). Catalysed by 3-oxoacyl-[acyl-carrier protein] reductase: ydfG, BCQ_3139, BCQ_3349, fabG.
11) (3R)-3-Hydroxyoctanoyl-[acyl-carrier protein] => trans-Oct-2-enoyl-[acp]. (3R)-3-Hydroxyoctanoyl-[acyl-carrier protein] <=> trans-Oct-2-enoyl-[acp] + H2O (R04537, EC 4.2.1.59). Catalysed by 3-hydroxyacyl-[acyl-carrier-protein] dehydratase: fabZ.
12) trans-Oct-2-enoyl-[acp] => Octanoyl-[acp]. Octanoyl-[acp] + NAD+ <=> trans-Oct-2-enoyl-[acp] + NADH + H+ (R04958, EC 1.3.1.9). Catalysed by enoyl-[acyl-carrier protein] reductase I: fabI. Alternatively: Octanoyl-[acp] + NADP+ <=> trans-Oct-2-enoyl-[acp] + NADPH + H+ (R04959, EC 1.3.1.10). Catalysed by enoyl-[acyl-carrier protein] reductase I: fabI.
13) Octanoyl-[acp] + Malonyl-[acyl-carrier protein] => 3-Oxodecanoyl-[acp]. Octanoyl-[acp] + Malonyl-[acyl-carrier protein] <=> 3-Oxodecanoyl-[acp] + CO2 + Acyl-carrier protein (R04960, EC 2.3.1.179). Catalysed by 3-oxoacyl-[acyl-carrier-protein] synthase II: fabF.
14) 3-Oxodecanoyl-[acp] => (3R)-3-Hydroxydecanoyl-[acyl-carrier protein]. (3R)-3-Hydroxydecanoyl-[acyl-carrier protein] + NADP+ <=> 3-Oxodecanoyl-[acp] + NADPH (R04534, EC 1.1.1.100). Catalysed by 3-oxoacyl-[acyl-carrier protein] reductase: ydfG, BCQ_3139, BCQ_3349, fabG.
15) (3R)-3-Hydroxydecanoyl-[acyl-carrier protein] => trans-Dec-2-enoyl-[acp]. (3R)-3-Hydroxydecanoyl-[acyl-carrier protein] <=> trans-Dec-2-enoyl-[acp] + H2O (R04535, EC 4.2.1.59). Catalysed by 3-hydroxyacyl-[acyl-carrier-protein] dehydratase: fabZ.
16) trans-Dec-2-enoyl-[acp] => Decanoyl-[acp]. Decanoyl-[acp] + NAD+ <=> trans-Dec-2-enoyl-[acp] + NADH + H+ (R04961, EC 1.3.1.9). Catalysed by enoyl-[acyl-carrier protein] reductase I: fabI. Alternatively: Decanoyl-[acp] + NADP+ <=> trans-Dec-2-enoyl-[acp] + NADPH + H+ (R04962, EC 1.3.1.10). Catalysed by enoyl-[acyl-carrier protein] reductase I: fabI.
17) Decanoyl-[acp] + Malonyl-[acyl-carrier protein] => 3-Oxododecanoyl-[acp]. Decanoyl-[acp] + Malonyl-[acyl-carrier protein] <=> 3-Oxododecanoyl-[acp] + CO2 + Acyl-carrier protein (R04963, EC 2.3.1.179). Catalysed by 3-oxoacyl-[acyl-carrier-protein] synthase II: fabF.
18) 3-Oxododecanoyl-[acp] => (3R)-3-Hydroxydodecanoyl-[acyl-carrier protein]. (3R)-3-Hydroxydodecanoyl-[acyl-carrier protein] + NADP+ <=> 3-Oxododecanoyl-[acp] + NADPH + H+ (R04964, EC 1.1.1.100). Catalysed by 3-oxoacyl-[acyl-carrier protein] reductase: ydfG, BCQ_3139, BCQ_3349, fabG.
19) (3R)-3-Hydroxydodecanoyl-[acyl-carrier protein] => trans-Dodec-2-enoyl-[acp]. (3R)-3-Hydroxydodecanoyl-[acyl-carrier protein] <=> trans-Dodec-2-enoyl-[acp] + H2O (R04965, EC 4.2.1.59). Catalysed by 3-hydroxyacyl-[acyl-carrier-protein] dehydratase: fabZ.
20) trans-Dodec-2-enoyl-[acp] => Dodecanoyl-[acyl-carrier protein]. Dodecanoyl-[acyl-carrier protein] + NAD+ <=> trans-Dodec-2-enoyl-[acp] + NADH + H+ (R04724, EC 1.3.1.9). Catalysed by enoyl-[acyl-carrier protein] reductase I: fabI. Alternatively: Dodecanoyl-[acyl-carrier protein] + NADP+ <=> trans-Dodec-2-enoyl-[acp] + NADPH + H+ (R04725, EC 1.3.1.10). Catalysed by enoyl-[acyl-carrier protein] reductase I: fabI.
21) Dodecanoyl-[acyl-carrier protein] + Malonyl-[acyl-carrier protein] => 3-Oxotetradecanoyl-[acp]. Dodecanoyl-[acyl-carrier protein] + Malonyl-[acyl-carrier protein] <=> 3-Oxotetradecanoyl-[acp] + CO2 + Acyl-carrier protein (R04726, EC 2.3.1.179). Catalysed by 3-oxoacyl-[acyl-carrier-protein] synthase II: fabF.
22) 3-Oxotetradecanoyl-[acp] => (3R)-3-Hydroxytetradecanoyl-[acyl-carrier protein]. (3R)-3-Hydroxytetradecanoyl-[acyl-carrier protein] + NADP+ <=> 3-Oxotetradecanoyl-[acp] + NADPH + H+ (R04566, EC 1.1.1.100). Catalysed by 3-oxoacyl-[acyl-carrier protein] reductase: ydfG, BCQ_3139, BCQ_3349, fabG.
23) (3R)-3-Hydroxytetradecanoyl-[acyl-carrier protein] => trans-Tetradec-2-enoyl-[acp]. (3R)-3-Hydroxytetradecanoyl-[acyl-carrier protein] <=> trans-Tetradec-2-enoyl-[acp] + H2O (R04568, EC 4.2.1.59). Catalysed by 3-hydroxyacyl-[acyl-carrier-protein] dehydratase: fabZ.
24) trans-Tetradec-2-enoyl-[acp] => Tetradecanoyl-[acp]. Tetradecanoyl-[acp] + NAD+ <=> trans-Tetradec-2-enoyl-[acp] + NADH + H+ (R04966, EC 1.3.1.9). Catalysed by enoyl-[acyl-carrier protein] reductase I: fabI. Alternatively: Tetradecanoyl-[acp] + NADP+ <=> trans-Tetradec-2-enoyl-[acp] + NADPH + H+ (R04967, EC 1.3.1.10). Catalysed by enoyl-[acyl-carrier protein] reductase I: fabI.
25) Tetradecanoyl-[acp] + Malonyl-[acyl-carrier protein] => 3-Oxohexadecanoyl-[acp]. Tetradecanoyl-[acp] + Malonyl-[acyl-carrier protein] <=> 3-Oxohexadecanoyl-[acp] + CO2 + Acyl-carrier protein (R04968, EC 2.3.1.179). Catalysed by 3-oxoacyl-[acyl-carrier-protein] synthase II: fabF.
26) 3-Oxohexadecanoyl-[acp] => (3R)-3-Hydroxypalmitoyl-[acyl-carrier protein]. (3R)-3-Hydroxypalmitoyl-[acyl-carrier protein] + NADP+ <=> 3-Oxohexadecanoyl-[acp] + NADPH + H+ (R04543, EC 1.1.1.100). Catalysed by 3-oxoacyl-[acyl-carrier protein] reductase: ydfG, BCQ_3139, BCQ_3349, fabG.
27) (3R)-3-Hydroxypalmitoyl-[acyl-carrier protein] => trans-Hexadec-2-enoyl-[acp]. (3R)-3-Hydroxypalmitoyl-[acyl-carrier protein] <=> trans-Hexadec-2-enoyl-[acp] + H2O (R04544, EC 4.2.1.59). Catalysed by 3-hydroxyacyl-[acyl-carrier-protein] dehydratase: fabZ.
28) trans-Hexadec-2-enoyl-[acp] => Hexadecanoyl-[acp]. Hexadecanoyl-[acp] + NAD+ <=> trans-Hexadec-2-enoyl-[acp] + NADH + H+ (R04969, EC 1.3.1.9). Catalysed by enoyl-[acyl-carrier protein] reductase I: fabI. Alternatively: Hexadecanoyl-[acp] + NADP+ <=> trans-Hexadec-2-enoyl-[acp] + NADPH + H+ (R04970, EC 1.3.1.10). Catalysed by enoyl-[acyl-carrier protein] reductase I: fabI.

## Reaction sequence 2 (genes listed for only part of it)
1) Acetyl-CoA => Malonyl-CoA. ATP + Acetyl-CoA + HCO3- <=> ADP + Orthophosphate + Malonyl-CoA (R00742, EC 6.4.1.2). Catalysed by acetyl-CoA carboxylase, biotin carboxylase subunit: pcc (BCQ_2426), accC (BCQ_3970); acetyl-CoA carboxylase carboxyl transferase subunit alpha: accA (BCQ_4404); acetyl-CoA carboxylase carboxyl transferase subunit beta: accD (BCQ_4405); acetyl-CoA carboxylase biotin carboxyl carrier protein: accB (BCQ_2427), accB (BCQ_3971).
2) Malonyl-CoA => Malonyl-[acyl-carrier protein]. Malonyl-CoA + Acyl-carrier protein <=> CoA + Malonyl-[acyl-carrier protein] (R01626, EC 2.3.1.39). Catalysed by [acyl-carrier-protein] S-malonyltransferase: fabD (BCQ_3637).
3) From the substrate of step 1: Acetyl-CoA => Acetyl-[acyl-carrier protein]. Reaction R01624. No gene is listed for this step.
4) Acetyl-[acyl-carrier protein] + Malonyl-[acyl-carrier protein] => Acetoacetyl-[acp]. Reaction R04355 (fabF), as in step 1 of reaction sequence 1.
Alternative to steps 3-4: Acetyl-CoA + Malonyl-[acyl-carrier protein] => Acetoacetyl-[acp]. Acetyl-CoA + Malonyl-[acyl-carrier protein] <=> Acetoacetyl-[acp] + CoA + CO2 (R10707, EC 2.3.1.180). Catalysed by 3-oxoacyl-[acyl-carrier-protein] synthase III: fabH (BCQ_1240), BCQ_1835.

## Reaction sequence 3 (genes listed for only part of it)
1) Palmitoyl-CoA => trans-Hexadec-2-enoyl-CoA. Reaction R01279. No gene is listed for this step.
2) trans-Hexadec-2-enoyl-CoA <=> (S)-3-Hydroxyhexadecanoyl-CoA. (S)-3-Hydroxyhexadecanoyl-CoA <=> trans-Hexadec-2-enoyl-CoA + H2O (R04738, EC 4.2.1.17). Catalysed by enoyl-CoA hydratase: phaB (BCQ_4332).
3) (S)-3-Hydroxyhexadecanoyl-CoA <=> 3-Oxopalmitoyl-CoA. (S)-3-Hydroxyhexadecanoyl-CoA + NAD+ <=> 3-Oxopalmitoyl-CoA + NADH + H+ (R04737, EC 1.1.1.35). Catalysed by 3-hydroxyacyl-CoA dehydrogenase: fadB (BCQ_4825).
4) 3-Oxopalmitoyl-CoA <=> Tetradecanoyl-CoA + Acetyl-CoA. Tetradecanoyl-CoA + Acetyl-CoA <=> CoA + 3-Oxopalmitoyl-CoA (R03991, EC 2.3.1.16). Catalysed by acetyl-CoA acyltransferase: acaB (BCQ_4824).
5) Tetradecanoyl-CoA => trans-Tetradec-2-enoyl-CoA. Reaction R03990. No gene is listed for this step.
6) trans-Tetradec-2-enoyl-CoA <=> (S)-3-Hydroxytetradecanoyl-CoA. (S)-3-Hydroxytetradecanoyl-CoA <=> trans-Tetradec-2-enoyl-CoA + H2O (R04740, EC 4.2.1.17). Catalysed by enoyl-CoA hydratase: phaB.
7) (S)-3-Hydroxytetradecanoyl-CoA <=> 3-Oxotetradecanoyl-CoA. (S)-3-Hydroxytetradecanoyl-CoA + NAD+ <=> 3-Oxotetradecanoyl-CoA + NADH (R04739, EC 1.1.1.35). Catalysed by 3-hydroxyacyl-CoA dehydrogenase: fadB.
8) 3-Oxotetradecanoyl-CoA <=> Lauroyl-CoA + Acetyl-CoA. Lauroyl-CoA + Acetyl-CoA <=> CoA + 3-Oxotetradecanoyl-CoA (R03858, EC 2.3.1.16). Catalysed by acetyl-CoA acyltransferase: acaB.
9) Lauroyl-CoA => 2-trans-Dodecenoyl-CoA. Reaction R03857. No gene is listed for this step.
10) 2-trans-Dodecenoyl-CoA <=> (S)-3-Hydroxydodecanoyl-CoA. (S)-3-Hydroxydodecanoyl-CoA <=> 2-trans-Dodecenoyl-CoA + H2O (R04170, EC 4.2.1.17). Catalysed by enoyl-CoA hydratase: phaB.
11) (S)-3-Hydroxydodecanoyl-CoA <=> 3-Oxododecanoyl-CoA. (S)-3-Hydroxydodecanoyl-CoA + NAD+ <=> 3-Oxododecanoyl-CoA + NADH + H+ (R04741, EC 1.1.1.35). Catalysed by 3-hydroxyacyl-CoA dehydrogenase: fadB.
12) 3-Oxododecanoyl-CoA <=> Decanoyl-CoA + Acetyl-CoA. Decanoyl-CoA + Acetyl-CoA <=> CoA + 3-Oxododecanoyl-CoA (R04742, EC 2.3.1.16). Catalysed by acetyl-CoA acyltransferase: acaB.
13) Decanoyl-CoA => trans-Dec-2-enoyl-CoA. Reaction R04754. No gene is listed for this step.
14) trans-Dec-2-enoyl-CoA <=> (S)-Hydroxydecanoyl-CoA. (S)-Hydroxydecanoyl-CoA <=> trans-Dec-2-enoyl-CoA + H2O (R04744, EC 4.2.1.17). Catalysed by enoyl-CoA hydratase: phaB.
15) (S)-Hydroxydecanoyl-CoA <=> 3-Oxodecanoyl-CoA. (S)-Hydroxydecanoyl-CoA + NAD+ <=> 3-Oxodecanoyl-CoA + NADH + H+ (R04743, EC 1.1.1.35). Catalysed by 3-hydroxyacyl-CoA dehydrogenase: fadB.
16) 3-Oxodecanoyl-CoA <=> Octanoyl-CoA + Acetyl-CoA. Octanoyl-CoA + Acetyl-CoA <=> CoA + 3-Oxodecanoyl-CoA (R03778, EC 2.3.1.16). Catalysed by acetyl-CoA acyltransferase: acaB.
17) Octanoyl-CoA => trans-Oct-2-enoyl-CoA. Reaction R03777. No gene is listed for this step.
18) trans-Oct-2-enoyl-CoA <=> (S)-3-Hydroxyoctanoyl-CoA. (S)-3-Hydroxyoctanoyl-CoA <=> trans-Oct-2-enoyl-CoA + H2O (R04746, EC 4.2.1.17). Catalysed by enoyl-CoA hydratase: phaB.
19) (S)-3-Hydroxyoctanoyl-CoA <=> 3-Oxooctanoyl-CoA. (S)-3-Hydroxyoctanoyl-CoA + NAD+ <=> 3-Oxooctanoyl-CoA + NADH + H+ (R04745, EC 1.1.1.35). Catalysed by 3-hydroxyacyl-CoA dehydrogenase: fadB.
20) 3-Oxooctanoyl-CoA <=> Hexanoyl-CoA + Acetyl-CoA. Hexanoyl-CoA + Acetyl-CoA <=> CoA + 3-Oxooctanoyl-CoA (R04747, EC 2.3.1.16). Catalysed by acetyl-CoA acyltransferase: acaB.
21) Hexanoyl-CoA => trans-Hex-2-enoyl-CoA. Hexanoyl-CoA + FAD <=> trans-Hex-2-enoyl-CoA + FADH2 (R04751, EC 1.3.8.1). Catalysed by butyryl-CoA dehydrogenase: BCQ_5182.
22) trans-Hex-2-enoyl-CoA <=> (S)-Hydroxyhexanoyl-CoA. Reaction R04749. No gene is listed for this step.
23) (S)-Hydroxyhexanoyl-CoA <=> 3-Oxohexanoyl-CoA. (S)-Hydroxyhexanoyl-CoA + NAD+ <=> 3-Oxohexanoyl-CoA + NADH + H+ (R04748, EC 1.1.1.35). Catalysed by 3-hydroxyacyl-CoA dehydrogenase: fadB.
24) 3-Oxohexanoyl-CoA <=> Butanoyl-CoA + Acetyl-CoA. Acetyl-CoA + Butanoyl-CoA <=> CoA + 3-Oxohexanoyl-CoA (R01177, EC 2.3.1.16, 2.3.1.9). Catalysed by acetyl-CoA C-acetyltransferase: BCQ_3424, thl (BCQ_3813), atoB (BCQ_5185); acetyl-CoA acyltransferase: acaB.
25) Butanoyl-CoA <=> Crotonoyl-CoA. Butanoyl-CoA + FAD <=> FADH2 + Crotonoyl-CoA (R01175, EC 1.3.8.1). Catalysed by butyryl-CoA dehydrogenase: BCQ_5182.
26) Crotonoyl-CoA <=> (S)-3-Hydroxybutanoyl-CoA. (S)-3-Hydroxybutanoyl-CoA <=> Crotonoyl-CoA + H2O (R03026, EC 4.2.1.17). Catalysed by enoyl-CoA hydratase: phaB.
27) (S)-3-Hydroxybutanoyl-CoA <=> Acetoacetyl-CoA. (S)-3-Hydroxybutanoyl-CoA + NAD+ <=> Acetoacetyl-CoA + NADH + H+ (R01975, EC 1.1.1.35). Catalysed by 3-hydroxyacyl-CoA dehydrogenase: fadB.
28) Acetoacetyl-CoA <=> Acetyl-CoA. 2 Acetyl-CoA <=> CoA + Acetoacetyl-CoA (R00238, EC 2.3.1.16, 2.3.1.9). Catalysed by acetyl-CoA C-acetyltransferase: BCQ_3424, thl, atoB; acetyl-CoA acyltransferase: acaB.

## Further reactions
Hexadecanoic acid => Palmitoyl-CoA. ATP + Hexadecanoic acid + CoA <=> AMP + Palmitoyl-CoA + Diphosphate (R01280, EC 6.2.1.3). Catalysed by long-chain-fatty-acid---CoA ligase: fadD (BCQ_1156), lcfA (BCQ_4334).
Hexadecanoyl-[acp] => 3-Oxostearoyl-[acp]. Hexadecanoyl-[acp] + Malonyl-[acyl-carrier protein] <=> 3-Oxostearoyl-[acp] + Acyl-carrier protein + CO2 (R07762, EC 2.3.1.179). Catalysed by 3-oxoacyl-[acyl-carrier-protein] synthase II: fabF.
3-Oxostearoyl-[acp] => (3R)-3-Hydroxyoctadecanoyl-[acyl-carrier protein]. 3-Oxostearoyl-[acp] + NADPH + H+ <=> (3R)-3-Hydroxyoctadecanoyl-[acyl-carrier protein] + NADP+ (R07763, EC 1.1.1.100). Catalysed by 3-oxoacyl-[acyl-carrier protein] reductase: ydfG, BCQ_3139, BCQ_3349, fabG.
(3R)-3-Hydroxyoctadecanoyl-[acyl-carrier protein] => (2E)-Octadecenoyl-[acp]. (3R)-3-Hydroxyoctadecanoyl-[acyl-carrier protein] <=> (2E)-Octadecenoyl-[acp] + H2O (R07764, EC 2.3.1.-, 4.2.1.-). Catalysed by 3-hydroxyacyl-[acyl-carrier-protein] dehydratase: fabZ.
(2E)-Octadecenoyl-[acp] => Octadecanoyl-[acyl-carrier protein]. (2E)-Octadecenoyl-[acp] + NADH + H+ <=> Octadecanoyl-[acyl-carrier protein] + NAD+ (R07765, EC 1.3.1.9). Catalysed by enoyl-[acyl-carrier protein] reductase I: fabI.

The pathway described above: Fatty acid metabolism - Bacillus cereus Q1
KEGG pathway bcq01212
Class: Pathway map

## Modules complete in this genome
beta-Oxidation, acyl-CoA synthesis (M00086)
Fatty acid biosynthesis, initiation (M00082)
Fatty acid biosynthesis, elongation (M00083)
